# Cardiolipin Biosynthesis CL(18:2(9Z,11Z)/16:1(9Z)/18:1(9Z)/16:0) (SMP0216458, PW218151)

Organism: Homo sapiens
Category: Metabolic

## Summary
Cardiolipin (CL) is an important component of the inner mitochondrial membrane where it constitutes about 20% of the total lipid composition. It is essential for the optimal function of numerous enzymes that are involved in mitochondrial energy metabolism (Wikipedia). Cardiolipin biosynthesis occurs mainly in the mitochondria, but there also exists an alternative synthesis route for CDP-diacylglycerol that takes place in the endoplasmic reticulum. This second route may supplement this pathway. All membrane-localized enzymes are coloured dark green in the image. First, dihydroxyacetone phosphate (or glycerone phosphate) from glycolysis is used by the cytosolic enzyme glycerol-3-phosphate dehydrogenase [NAD(+)] to synthesize sn-glycerol 3-phosphate. Second, the mitochondrial outer membrane enzyme glycerol-3-phosphate acyltransferase esterifies an acyl-group to the sn-1 position of sn-glycerol 3-phosphate to form 1-acyl-sn-glycerol 3-phosphate (lysophosphatidic acid or LPA). Third, the enzyme 1-acyl-sn-glycerol-3-phosphate acyltransferase converts LPA into phosphatidic acid (PA or 1,2-diacyl-sn-glycerol 3-phosphate) by esterifying an acyl-group to the sn-2 position of the glycerol backbone. PA is then transferred to the inner mitochondrial membrane to continue cardiolipin synthesis. Fourth, magnesium-dependent phosphatidate cytidylyltransferase catalyzes the conversion of PA into CDP-diacylglycerol. Fifth, CDP-diacylglycerol--glycerol-3-phosphate 3-phosphatidyltransferase synthesizes phosphatidylglycerophosphate (PGP). Sixth, phosphatidylglycerophosphatase and protein-tyrosine phosphatase dephosphorylates PGP to form phosphatidylglycerol (PG). Last, cardiolipin synthase catalyzes the synthesis of cardiolipin by transferring a phosphatidyl group from a second CDP-diacylglycerol to PG. It requires a divalent metal cation cofactor.

## Proteins
Glycerol-3-phosphate dehydrogenase [NAD(+)], cytoplasmic (GPD1, P21695); 1-Acyl-sn-glycerol-3-phosphate acyltransferase epsilon (AGPAT5, Q9NUQ2); Phosphatidate cytidylyltransferase 2 (CDS2, O95674); CDP-diacylglycerol--glycerol-3-phosphate 3-phosphatidyltransferase, mitochondrial (PGS1, Q32NB8); Phosphatidylglycerophosphatase and protein-tyrosine phosphatase 1 (PTPMT1, Q8WUK0); Cardiolipin synthase (CRLS1, Q9UJA2); Glycerol-3-phosphate acyltransferase

## Genes in the diagram
GPAM

## Metabolites
(9Z,11Z)-Octadecadienoyl-CoA; CDP-DG(18:1(9Z)/16:0); Coenzyme A; Cytidine monophosphate; Cytidine triphosphate; Dihydroxyacetone phosphate; Glycerol 3-phosphate; Hydrogen Ion; NAD; NADH; Palmitoleyl-CoA; PG(16:0/16:0); Phosphate; Pyrophosphate; Water

## Reactions among these elements
1. Dihydroxyacetone phosphate + NADH => Glycerol 3-phosphate + NAD; catalysed by Glycerol-3-phosphate dehydrogenase [NAD(+)], cytoplasmic (GPD1)

## References
PMID 16678169, PMID 21173190, PMID 22409430, PMID 18238778, PMID 24549054, PMID 7772607, PMID 14702039, PMID 17974005